Organism: Homo sapiens
Category: Metabolite Pathway / Metabolic

## Summary
A triglyceride (TG, triacylglycerol, TAG, or triacylglyceride) is an ester derived from glycerol and three fatty acids. Triglycerides are the main constituents of body fat in humans and other animals, as well as vegetable fat. They are also present in the blood to enable the bidirectional transference of adipose fat and blood glucose from the liver, and are a major component of human skin oils. (Wikipedia) De novo biosynthesis of triglycerides is also known as the phosphatidic acid pathway, and it is mainly associated with the liver and adipose tissue. All membrane-localized enzymes are coloured dark green in the image. First, dihydroxyacetone phosphate (or glycerone phosphate) from glycolysis is used by the cytosolic enzyme glycerol-3-phosphate dehydrogenase [NAD(+)] to synthesize sn-glycerol 3-phosphate. Second, the mitochondrial outer membrane enzyme glycerol-3-phosphate acyltransferase esterifies an acyl-group to the sn-1 position of sn-glycerol 3-phosphate to form 1-acyl-sn-glycerol 3-phosphate (lysophosphatidic acid or LPA). The next three steps are localized to the endoplasmic reticulum membrane. The enzyme 1-acyl-sn-glycerol-3-phosphate acyltransferase converts LPA into phosphatidic acid (1,2-diacyl-sn-glycerol 3-phosphate) by esterifying an acyl-group to the sn-2 position of the glycerol backbone. Next, magnesium-dependent phosphatidate phosphatase catalyzes the conversion of phosphatidic acid into diacylglycerol. Last, the enzyme diacylglycerol O-acyltransferase synthesizes triacylglycerol from diacylglycerol and a fatty acyl-CoA.

## Reactions
1. NADH + Dihydroxyacetone phosphate + Hydrogen Ion => NAD + Glycerol 3-phosphate; catalysed by Glycerol-3-phosphate dehydrogenase [NAD(+)], cytoplasmic (GPD1)
2. Decanoyl-CoA + Glycerol 3-phosphate => Coenzyme A + LPA(10:0/0:0); catalysed by Glycerol-3-phosphate acyltransferase 1, mitochondrial (GPAM)
3. Isohexadecanoyl-CoA + LPA(10:0/0:0) => Coenzyme A + PA(10:0/i-16:0); catalysed by 1-acyl-sn-glycerol-3-phosphate acyltransferase alpha (AGPAT1)
4. Water + PA(10:0/i-16:0) => DG(10:0/i-16:0/0:0) + Phosphate; catalysed by Phosphatidate phosphatase LPIN1 (LPIN1)
5. Anteisopentadecanoyl-CoA + DG(10:0/i-16:0/0:0) => Coenzyme A + TG(10:0/i-16:0/a-15:0); catalysed by Diacylglycerol O-acyltransferase 1 (DGAT1)

## Linked pathways
Glycolysis via Dihydroxyacetone phosphate

## Proteins
Glycerol-3-phosphate acyltransferase 1, mitochondrial (GPAM, Q9HCL2); Glycerol-3-phosphate dehydrogenase [NAD(+)], cytoplasmic (GPD1, P21695); 1-acyl-sn-glycerol-3-phosphate acyltransferase alpha (AGPAT1, Q99943); Diacylglycerol O-acyltransferase 1 (DGAT1, O75907); Phosphatidate phosphatase LPIN1 (LPIN1, Q14693)

## Metabolites
Anteisopentadecanoyl-CoA; Coenzyme A; DG(10:0/i-16:0/0:0); Decanoyl-CoA; Dihydroxyacetone phosphate; Glycerol 3-phosphate; Hydrogen Ion; Isohexadecanoyl-CoA; LPA(10:0/0:0); NAD; NADH; PA(10:0/i-16:0); Phosphate; TG(10:0/i-16:0/a-15:0); Water

## References
PMID 18238778, PMID 21873652, PMID 16214399, PMID 8944226, PMID 24549054, PMID 7772607, PMID 14702039, PMID 17974005

Pathway: De Novo Triacylglycerol Biosynthesis TG(10:0/i-16:0/a-15:0) (SMP0032191, PW033090)